One subsystem of KBase model GCF_000747345.1, a genome-scale metabolic model of Bacillus sp. X1(2014): 11 reactions and 9 genes.
The model file names no subsystems; reactions are grouped by the subsystem or pathway that their identifiers have in BiGG, VMH, KEGG or MetaCyc, so a group may be only a fragment of its pathway.

reaction | equation | compartment | EC | gene rule | PMID
CoA:apo-[acyl-carrier-protein] pantetheinephosphotransferase | CoA + apo-ACP ⇌ Adenosine 3-5-bisphosphate + ACP | cytosol | 2.7.8.-, 2.7.8.7 | HW35_RS10840 | -
ATP:pantothenate 4'-phosphotransferase | ATP + PAN ⇌ ADP + H+ + 4-phosphopantothenate | cytosol | 2.7.1.33 | HW35_RS09820 | -
(R)-4'-Phosphopantothenate:L-cysteine ligase | CTP + L-Cysteine + 4-phosphopantothenate → PPi + CMP + 2 H+ + (R)-4'-Phosphopantothenoyl-L-cysteine | cytosol | 6.3.2.5 | HW35_RS15725 | -
N-[(R)-4'-Phosphopantothenoyl]-L-cysteine carboxy-lyase | H+ + (R)-4'-Phosphopantothenoyl-L-cysteine → CO2 + Phosphopantetheine | cytosol | 4.1.1.36 | HW35_RS15725 | -
ATP:pantetheine-4'-phosphate adenylyltransferase | ATP + Phosphopantetheine ⇌ PPi + Dephospho-CoA | cytosol | 2.7.7.3 | HW35_RS15385 | -
ATP:dephospho-CoA 3'-phosphotransferase | ATP + Dephospho-CoA → ADP + CoA + H+ | cytosol | 2.7.1.24 | HW35_RS05335 | -
(R)-4'-Phosphopantothenate:L-cysteine ligase | ATP + L-Cysteine + 4-phosphopantothenate → PPi + AMP + 2 H+ + (R)-4'-Phosphopantothenoyl-L-cysteine | cytosol | 6.3.2.5, 6.3.2.51 | HW35_RS15725 | -
(R)-Pantoate:NADP+ 2-oxidoreductase | NADP + Pantoate ⇌ NADPH + H+ + 2-Dehydropantoate | cytosol | 1.1.1.169 | HW35_RS12630 or HW35_RS15460 | -
5,10-Methylenetetrahydrofolate:3-methyl-2-oxobutanoate hydroxymethyltransferase | H2O + 3-Methyl-2-oxobutanoate + 5-10-Methylenetetrahydrofolate ⇌ Tetrahydrofolate + 2-Dehydropantoate | cytosol | 2.1.2.11 | HW35_RS03020 | -
2,3-Dihydroxy-3-methylbutanoate:NADP+ oxidoreductase (isomerizing) | NADPH + H+ + ALCTT ⇌ NADP + 2,3-Dihydroxy-isovalerate | cytosol | 1.1.1.86 | HW35_RS12630 | -
2,3-Dihydroxy-3-methylbutanoate hydro-lyase | 2,3-Dihydroxy-isovalerate → H2O + 3-Methyl-2-oxobutanoate | cytosol | 4.2.1.9 | HW35_RS12645 | -

Genes: HW35_RS15725, HW35_RS12645, HW35_RS05335, HW35_RS15385, HW35_RS10840, HW35_RS09820, HW35_RS12630, HW35_RS15460, HW35_RS03020

Subsystem: Pantothenate and CoA biosynthesis